Pathway: Citrate cycle (TCA cycle) - Methanosarcina siciliae HI350
KEGG pathway msz00020
Organism: Methanosarcina siciliae HI350 (Prokaryotes > Archaea > Methanobacteriota > Methanosarcina)
The steps and any description are KEGG's general ones. This genome's genes are matched to them by orthology.
Class: Metabolism > Carbohydrate metabolism

The citrate cycle (TCA cycle, Krebs cycle) is an important aerobic pathway for the final steps of the oxidation of carbohydrates and fatty acids. The cycle starts with acetyl-CoA, the activated form of acetate, derived from glycolysis and pyruvate oxidation for carbohydrates and from beta oxidation of fatty acids. The two-carbon acetyl group in acetyl-CoA is transferred to the four-carbon compound of oxaloacetate to form the six-carbon compound of citrate. In a series of reactions two carbons in citrate are oxidized to CO2 and the reaction pathway supplies NADH for use in the oxidative phosphorylation and other metabolic processes. The pathway also supplies important precursor metabolites including 2-oxoglutarate. At the end of the cycle the remaining four-carbon part is transformed back to oxaloacetate. According to the genome sequence data, many organisms seem to lack genes for the full cycle, but contain genes for specific segments.

Citrate cycle, first carbon oxidation, oxaloacetate => 2-oxoglutarate (module M00010, complete in this genome):
(1) Oxaloacetate + Acetyl-CoA <=> Citrate. Citrate + CoA <=> Acetyl-CoA + H2O + Oxaloacetate (R00351, EC 2.3.3.1, 2.3.3.3). Catalysed by citrate synthase: MSSIH_0202; citrate (Re)-synthase: MSSIH_3354.
(2) Citrate <=> Isocitrate. Citrate <=> cis-Aconitate + H2O (R01325, EC 4.2.1.3). Catalysed by aconitate hydratase: MSSIH_0203. Then: Isocitrate <=> cis-Aconitate + H2O (R01900, EC 4.2.1.3). Catalysed by aconitate hydratase: MSSIH_0203. Alternatively: Citrate <=> Isocitrate (R01324, EC 4.2.1.3). Catalysed by aconitate hydratase: MSSIH_0203.
(3) Isocitrate <=> 2-Oxoglutarate. Isocitrate + NAD+ <=> 2-Oxoglutarate + CO2 + NADH + H+ (R00709, EC 1.1.1.41). Catalysed by isocitrate dehydrogenase (NAD+): MSSIH_3353.

Citrate cycle (TCA cycle, Krebs cycle) (module M00009, partly present):
(1) Acetyl-CoA + Oxaloacetate <=> Citrate. Reaction R00351 (MSSIH_0202, MSSIH_3354), as in step 1 of module M00010.
(2) Citrate <=> Isocitrate. Reaction R01325 (MSSIH_0203), as in step 2 of module M00010. Then: Reaction R01900 (MSSIH_0203), as in step 2 of module M00010. Alternatively: Reaction R01324 (MSSIH_0203), as in step 2 of module M00010.
(3) Isocitrate <=> 2-Oxoglutarate. Reaction R00709 (MSSIH_3353), as in step 3 of module M00010.
(4) 2-Oxoglutarate + Enzyme N6-(lipoyl)lysine => [Dihydrolipoyllysine-residue succinyltransferase] S-succinyldihydrolipoyllysine. Reaction R00621 then R03316 or R01700. No gene is listed for this step.
(5) [Dihydrolipoyllysine-residue succinyltransferase] S-succinyldihydrolipoyllysine <=> Succinyl-CoA + Enzyme N6-(dihydrolipoyl)lysine. Reaction R02570. No gene is listed for this step.
(6) Enzyme N6-(dihydrolipoyl)lysine <=> Enzyme N6-(lipoyl)lysine. Reaction R07618. No gene is listed for this step.
* Alternative to steps 4-5: 2-Oxoglutarate <=> Succinyl-CoA. 2 Reduced ferredoxin + Succinyl-CoA + CO2 + 2 H+ <=> 2 Oxidized ferredoxin + 2-Oxoglutarate + CoA (R01197, EC 1.2.7.11, 1.2.7.3). Catalysed by 2-oxoglutarate/2-oxoacid ferredoxin oxidoreductase subunit alpha: MSSIH_2604; 2-oxoglutarate/2-oxoacid ferredoxin oxidoreductase subunit beta: MSSIH_2603.
(7) Succinyl-CoA <=> Succinate. Reaction R00405 or R00432 or R00727 or R10343. No gene is listed for this step.
(8) Succinate <=> Fumarate. Reaction R02164. No gene is listed for this step.
(9) Fumarate <=> (S)-Malate. (S)-Malate <=> Fumarate + H2O (R01082, EC 4.2.1.2). Catalysed by fumarate hydratase subunit alpha: MSSIH_1303; fumarate hydratase subunit beta: MSSIH_1302.
(10) (S)-Malate <=> Oxaloacetate. (S)-Malate + NAD+ <=> Oxaloacetate + NADH + H+ (R00342, EC 1.1.1.37). Catalysed by malate dehydrogenase: MSSIH_0701.

Further reactions:
* Pyruvate <=> Acetyl-CoA. 2 Reduced ferredoxin + Acetyl-CoA + CO2 + 2 H+ <=> 2 Oxidized ferredoxin + Pyruvate + CoA (R01196, EC 1.2.7.1, 1.2.7.11). Catalysed by pyruvate ferredoxin oxidoreductase alpha subunit: MSSIH_3853; pyruvate ferredoxin oxidoreductase beta subunit: MSSIH_2073, MSSIH_3852; pyruvate ferredoxin oxidoreductase delta subunit: MSSIH_3854; pyruvate ferredoxin oxidoreductase gamma subunit: MSSIH_3855; 2-oxoglutarate/2-oxoacid ferredoxin oxidoreductase subunit alpha: MSSIH_2604; 2-oxoglutarate/2-oxoacid ferredoxin oxidoreductase subunit beta: MSSIH_2603.
* Pyruvate => Oxaloacetate. ATP + Pyruvate + HCO3- <=> ADP + Orthophosphate + Oxaloacetate (R00344, EC 6.4.1.1). Catalysed by pyruvate carboxylase subunit A: MSSIH_0562; pyruvate carboxylase subunit B: MSSIH_0561.

Modules complete in this genome:
* Citrate cycle, first carbon oxidation, oxaloacetate => 2-oxoglutarate (M00010)
* Pyruvate oxidation, pyruvate => acetyl-CoA (M00307)
